One subsystem of 418136.12 (emmamglass/PATHGENN), a genome-scale metabolic model of Francisella tularensis subsp. tularensis WY96-3418: 4 reactions and 5 genes.
The model file names no subsystems; reactions are grouped by the subsystem or pathway that their identifiers have in BiGG, VMH, KEGG or MetaCyc, so a group may be only a fragment of its pathway.
Gene identifiers with a prefix, such as ftu:FTT_1391, appear to be sequence matches in KEGG and can belong to other species.

reaction | equation | compartment | EC | gene rule | PMID
L-Aspartate 1-Carboxy-Lyase (Beta-Alanine-Forming) | L-Aspartate + H+ => beta-Alanine + CO2 | cytosol | 4.1.1.11, 4.1.1.15 | ftu:FTT_1391 or ftw:FTW_0076 | -
Pantoate:Beta-Alanine Ligase (Amp-Forming) | Pantoate + ATP + beta-Alanine => PAN + PPi + AMP + 2 H+ | cytosol | 6.3.2.1 | ftu:FTT_1390 | -
3-aminopropanal:NAD+ oxidoreductase | 3-Aminopropanal + H2O + NAD <=> NADH + 2 H+ + beta-Alanine | cytosol | 1.2.1.-, 1.2.1.19, 1.2.1.3 | ftw:FTW_0988 | -
3-Hydroxypropionyl-CoA hydro-lyase | 3-Hydroxypropanoyl-CoA <=> Acrylyl-CoA + H2O | cytosol | 4.2.1.116, 4.2.1.17 | dex:HWD60_13890 | -

Subsystem: beta-Alanine metabolism